Pathway: Biosynthesis of cofactors - Nocardiopsis moroccensis ZS3416R2A
KEGG pathway nmor01240
Organism: Nocardiopsis moroccensis ZS3416R2A (Prokaryotes > Bacteria > Actinomycetota > Streptosporangiales)
The steps and any description are KEGG's general ones. This genome's genes are matched to them by orthology.
Only part of this genome's gene assignments is listed here.
Class: Pathway map

[Reactions]
* L-Glutamate => L-Glutamyl-tRNA(Glu). tRNA(Glu) + L-Glutamate + ATP <=> L-Glutamyl-tRNA(Glu) + Diphosphate + AMP (R05578, EC 6.1.1.17). Catalysed by glutamyl-tRNA synthetase: gltX (ACUKCB_22535), gltX (ACUKCB_26360).
* Malonyl-[acp] methyl ester => 3-Ketoglutaryl-[acp] methyl ester. Malonyl-[acp] methyl ester + Malonyl-[acyl-carrier protein] <=> 3-Ketoglutaryl-[acp] methyl ester + CO2 + Acyl-carrier protein (R10115, EC 2.3.1.179). Catalysed by 3-oxoacyl-[acyl-carrier-protein] synthase II: fabF (ACUKCB_11115).
* Glutaryl-[acp] methyl ester => 3-Ketopimeloyl-[acp] methyl ester. Glutaryl-[acp] methyl ester + Malonyl-[acyl-carrier protein] <=> 3-Ketopimeloyl-[acp] methyl ester + CO2 + Acyl-carrier protein (R10119, EC 2.3.1.179). Catalysed by 3-oxoacyl-[acyl-carrier-protein] synthase II: fabF.
* 6-(Hydroxymethyl)-7,8-dihydropterin => Dihydropteroate. 6-(Hydroxymethyl)-7,8-dihydropterin + 4-Aminobenzoate <=> Dihydropteroate + H2O (R03066, EC 2.5.1.15). Catalysed by dihydropteroate synthase: folP (ACUKCB_24280).
* 6-Hydroxymethyl-7,8-dihydropterin diphosphate => Dihydropteroate. 6-Hydroxymethyl-7,8-dihydropterin diphosphate + 4-Aminobenzoate <=> Diphosphate + Dihydropteroate (R03067, EC 2.5.1.15). Catalysed by dihydropteroate synthase: folP.
* Orotate + 5-Phospho-alpha-D-ribose 1-diphosphate => Orotidine 5'-phosphate. Orotidine 5'-phosphate + Diphosphate <=> Orotate + 5-Phospho-alpha-D-ribose 1-diphosphate (R01870, EC 2.4.2.10). Catalysed by orotate phosphoribosyltransferase: pyrE (ACUKCB_22665).
* (2S)-Lactyl-2-diphospho-5'-guanosine + 7,8-Didemethyl-8-hydroxy-5-deazariboflavin => Coenzyme F420-0. 7,8-Didemethyl-8-hydroxy-5-deazariboflavin + (2S)-Lactyl-2-diphospho-5'-guanosine <=> Coenzyme F420-0 + GMP (R09398, EC 2.7.8.28). Catalysed by LPPG:FO 2-phospho-L-lactate transferase: cofD (ACUKCB_16315).
* L-Glutamate => gamma-L-Glutamyl-L-cysteine. ATP + L-Glutamate + L-Cysteine <=> ADP + Orthophosphate + gamma-L-Glutamyl-L-cysteine (R00894, EC 6.3.2.2). Catalysed by glutamate---cysteine ligase: egtA (ACUKCB_01340).
* D-Ribose 5-phosphate + D-Glyceraldehyde 3-phosphate + L-Glutamine => Pyridoxal phosphate. D-Ribose 5-phosphate + D-Glyceraldehyde 3-phosphate + L-Glutamine <=> Pyridoxal phosphate + L-Glutamate + 3 H2O + Orthophosphate (R10089, EC 4.3.3.6). Catalysed by pyridoxal 5'-phosphate synthase pdxS subunit: pdxS (ACUKCB_02240).
* Enzyme N6-(dihydrolipoyl)lysine <=> Enzyme N6-(lipoyl)lysine. Enzyme N6-(dihydrolipoyl)lysine + NAD+ <=> Enzyme N6-(lipoyl)lysine + NADH + H+ (R07618, EC 1.8.1.4). Catalysed by dihydrolipoyl dehydrogenase: lpdA (ACUKCB_12285), lpdA (ACUKCB_20330).
* L-Methionine => S-Adenosyl-L-methionine. Orthophosphate + Diphosphate + S-Adenosyl-L-methionine <=> ATP + L-Methionine + H2O (R00177, EC 2.5.1.6). Catalysed by S-adenosylmethionine synthetase: metK (ACUKCB_11930).
